Pathway: Metabolic pathways - Treponema denticola (part 1 of 3)
KEGG pathway tde01100
Organism: Treponema denticola (Prokaryotes > Bacteria > Spirochaetota > Treponema)
The steps and any description are KEGG's general ones. This genome's genes are matched to them by orthology.
Class: Pathway map

[Fatty acid biosynthesis, elongation (module M00083, complete in this genome)]
Step 1: Acetyl-[acyl-carrier protein] + Malonyl-[acyl-carrier protein] <=> Acetoacetyl-[acp]. Acetyl-[acyl-carrier protein] + Malonyl-[acyl-carrier protein] <=> Acetoacetyl-[acp] + CO2 + Acyl-carrier protein (R04355, EC 2.3.1.179). Catalysed by 3-oxoacyl-[acyl-carrier-protein] synthase II: fabF (TDE_0038).
Step 2: Acetoacetyl-[acp] <=> (3R)-3-Hydroxybutanoyl-[acyl-carrier protein]. (3R)-3-Hydroxybutanoyl-[acyl-carrier protein] + NADP+ <=> Acetoacetyl-[acp] + NADPH + H+ (R04533, EC 1.1.1.100). Catalysed by 3-oxoacyl-[acyl-carrier protein] reductase: fabG (TDE_0598).
Step 3: (3R)-3-Hydroxybutanoyl-[acyl-carrier protein] <=> But-2-enoyl-[acyl-carrier protein]. (3R)-3-Hydroxybutanoyl-[acyl-carrier protein] <=> But-2-enoyl-[acyl-carrier protein] + H2O (R04428, EC 4.2.1.59). Catalysed by 3-hydroxyacyl-[acyl-carrier-protein] dehydratase: TDE_0823.
Step 4: But-2-enoyl-[acyl-carrier protein] <=> Butyryl-[acp]. Butyryl-[acp] + NAD+ <=> But-2-enoyl-[acyl-carrier protein] + NADH + H+ (R04429, EC 1.3.1.9). Catalysed by enoyl-[acyl-carrier protein] reductase / trans-2-enoyl-CoA reductase (NAD+): TDE_0597.
Step 5: Butyryl-[acp] + Malonyl-[acyl-carrier protein] <=> 3-Oxohexanoyl-[acp]. Butyryl-[acp] + Malonyl-[acyl-carrier protein] <=> 3-Oxohexanoyl-[acp] + CO2 + Acyl-carrier protein (R04952, EC 2.3.1.179). Catalysed by 3-oxoacyl-[acyl-carrier-protein] synthase II: fabF.
Step 6: 3-Oxohexanoyl-[acp] <=> (3R)-3-Hydroxyhexanoyl-[acyl-carrier protein]. (3R)-3-Hydroxyhexanoyl-[acyl-carrier protein] + NADP+ <=> 3-Oxohexanoyl-[acp] + NADPH + H+ (R04953, EC 1.1.1.100). Catalysed by 3-oxoacyl-[acyl-carrier protein] reductase: fabG.
Step 7: (3R)-3-Hydroxyhexanoyl-[acyl-carrier protein] <=> trans-Hex-2-enoyl-[acp]. (3R)-3-Hydroxyhexanoyl-[acyl-carrier protein] <=> trans-Hex-2-enoyl-[acp] + H2O (R04954, EC 4.2.1.59). Catalysed by 3-hydroxyacyl-[acyl-carrier-protein] dehydratase: TDE_0823.
Step 8: trans-Hex-2-enoyl-[acp] <=> Hexanoyl-[acp]. Hexanoyl-[acp] + NAD+ <=> trans-Hex-2-enoyl-[acp] + NADH + H+ (R04955, EC 1.3.1.9). Catalysed by enoyl-[acyl-carrier protein] reductase / trans-2-enoyl-CoA reductase (NAD+): TDE_0597.
Step 9: Hexanoyl-[acp] + Malonyl-[acyl-carrier protein] <=> 3-Oxooctanoyl-[acp]. Hexanoyl-[acp] + Malonyl-[acyl-carrier protein] <=> 3-Oxooctanoyl-[acp] + CO2 + Acyl-carrier protein (R04957, EC 2.3.1.179). Catalysed by 3-oxoacyl-[acyl-carrier-protein] synthase II: fabF.
Step 10: 3-Oxooctanoyl-[acp] <=> (3R)-3-Hydroxyoctanoyl-[acyl-carrier protein]. (3R)-3-Hydroxyoctanoyl-[acyl-carrier protein] + NADP+ <=> 3-Oxooctanoyl-[acp] + NADPH + H+ (R04536, EC 1.1.1.100). Catalysed by 3-oxoacyl-[acyl-carrier protein] reductase: fabG.
Step 11: (3R)-3-Hydroxyoctanoyl-[acyl-carrier protein] <=> trans-Oct-2-enoyl-[acp]. (3R)-3-Hydroxyoctanoyl-[acyl-carrier protein] <=> trans-Oct-2-enoyl-[acp] + H2O (R04537, EC 4.2.1.59). Catalysed by 3-hydroxyacyl-[acyl-carrier-protein] dehydratase: TDE_0823.
Step 12: trans-Oct-2-enoyl-[acp] <=> Octanoyl-[acp]. Octanoyl-[acp] + NAD+ <=> trans-Oct-2-enoyl-[acp] + NADH + H+ (R04958, EC 1.3.1.9). Catalysed by enoyl-[acyl-carrier protein] reductase / trans-2-enoyl-CoA reductase (NAD+): TDE_0597.
Step 13: Octanoyl-[acp] + Malonyl-[acyl-carrier protein] <=> 3-Oxodecanoyl-[acp]. Octanoyl-[acp] + Malonyl-[acyl-carrier protein] <=> 3-Oxodecanoyl-[acp] + CO2 + Acyl-carrier protein (R04960, EC 2.3.1.179). Catalysed by 3-oxoacyl-[acyl-carrier-protein] synthase II: fabF.
Step 14: 3-Oxodecanoyl-[acp] <=> (3R)-3-Hydroxydecanoyl-[acyl-carrier protein]. (3R)-3-Hydroxydecanoyl-[acyl-carrier protein] + NADP+ <=> 3-Oxodecanoyl-[acp] + NADPH (R04534, EC 1.1.1.100). Catalysed by 3-oxoacyl-[acyl-carrier protein] reductase: fabG.
Step 15: (3R)-3-Hydroxydecanoyl-[acyl-carrier protein] <=> trans-Dec-2-enoyl-[acp]. (3R)-3-Hydroxydecanoyl-[acyl-carrier protein] <=> trans-Dec-2-enoyl-[acp] + H2O (R04535, EC 4.2.1.59). Catalysed by 3-hydroxyacyl-[acyl-carrier-protein] dehydratase: TDE_0823.
Step 16: trans-Dec-2-enoyl-[acp] <=> Decanoyl-[acp]. Decanoyl-[acp] + NAD+ <=> trans-Dec-2-enoyl-[acp] + NADH + H+ (R04961, EC 1.3.1.9). Catalysed by enoyl-[acyl-carrier protein] reductase / trans-2-enoyl-CoA reductase (NAD+): TDE_0597.
Step 17: Decanoyl-[acp] + Malonyl-[acyl-carrier protein] <=> 3-Oxododecanoyl-[acp]. Decanoyl-[acp] + Malonyl-[acyl-carrier protein] <=> 3-Oxododecanoyl-[acp] + CO2 + Acyl-carrier protein (R04963, EC 2.3.1.179). Catalysed by 3-oxoacyl-[acyl-carrier-protein] synthase II: fabF.
Step 18: 3-Oxododecanoyl-[acp] <=> (3R)-3-Hydroxydodecanoyl-[acyl-carrier protein]. (3R)-3-Hydroxydodecanoyl-[acyl-carrier protein] + NADP+ <=> 3-Oxododecanoyl-[acp] + NADPH + H+ (R04964, EC 1.1.1.100). Catalysed by 3-oxoacyl-[acyl-carrier protein] reductase: fabG.
Step 19: (3R)-3-Hydroxydodecanoyl-[acyl-carrier protein] <=> trans-Dodec-2-enoyl-[acp]. (3R)-3-Hydroxydodecanoyl-[acyl-carrier protein] <=> trans-Dodec-2-enoyl-[acp] + H2O (R04965, EC 4.2.1.59). Catalysed by 3-hydroxyacyl-[acyl-carrier-protein] dehydratase: TDE_0823.
Step 20: trans-Dodec-2-enoyl-[acp] <=> Dodecanoyl-[acyl-carrier protein]. Dodecanoyl-[acyl-carrier protein] + NAD+ <=> trans-Dodec-2-enoyl-[acp] + NADH + H+ (R04724, EC 1.3.1.9). Catalysed by enoyl-[acyl-carrier protein] reductase / trans-2-enoyl-CoA reductase (NAD+): TDE_0597.
Step 21: Dodecanoyl-[acyl-carrier protein] + Malonyl-[acyl-carrier protein] <=> 3-Oxotetradecanoyl-[acp]. Dodecanoyl-[acyl-carrier protein] + Malonyl-[acyl-carrier protein] <=> 3-Oxotetradecanoyl-[acp] + CO2 + Acyl-carrier protein (R04726, EC 2.3.1.179). Catalysed by 3-oxoacyl-[acyl-carrier-protein] synthase II: fabF.
Step 22: 3-Oxotetradecanoyl-[acp] <=> (3R)-3-Hydroxytetradecanoyl-[acyl-carrier protein]. (3R)-3-Hydroxytetradecanoyl-[acyl-carrier protein] + NADP+ <=> 3-Oxotetradecanoyl-[acp] + NADPH + H+ (R04566, EC 1.1.1.100). Catalysed by 3-oxoacyl-[acyl-carrier protein] reductase: fabG.
Step 23: (3R)-3-Hydroxytetradecanoyl-[acyl-carrier protein] <=> trans-Tetradec-2-enoyl-[acp]. (3R)-3-Hydroxytetradecanoyl-[acyl-carrier protein] <=> trans-Tetradec-2-enoyl-[acp] + H2O (R04568, EC 4.2.1.59). Catalysed by 3-hydroxyacyl-[acyl-carrier-protein] dehydratase: TDE_0823.
Step 24: trans-Tetradec-2-enoyl-[acp] <=> Tetradecanoyl-[acp]. Tetradecanoyl-[acp] + NAD+ <=> trans-Tetradec-2-enoyl-[acp] + NADH + H+ (R04966, EC 1.3.1.9). Catalysed by enoyl-[acyl-carrier protein] reductase / trans-2-enoyl-CoA reductase (NAD+): TDE_0597.
Step 25: Tetradecanoyl-[acp] + Malonyl-[acyl-carrier protein] <=> 3-Oxohexadecanoyl-[acp]. Tetradecanoyl-[acp] + Malonyl-[acyl-carrier protein] <=> 3-Oxohexadecanoyl-[acp] + CO2 + Acyl-carrier protein (R04968, EC 2.3.1.179). Catalysed by 3-oxoacyl-[acyl-carrier-protein] synthase II: fabF.
Step 26: 3-Oxohexadecanoyl-[acp] <=> (3R)-3-Hydroxypalmitoyl-[acyl-carrier protein]. (3R)-3-Hydroxypalmitoyl-[acyl-carrier protein] + NADP+ <=> 3-Oxohexadecanoyl-[acp] + NADPH + H+ (R04543, EC 1.1.1.100). Catalysed by 3-oxoacyl-[acyl-carrier protein] reductase: fabG.
Step 27: (3R)-3-Hydroxypalmitoyl-[acyl-carrier protein] <=> trans-Hexadec-2-enoyl-[acp]. (3R)-3-Hydroxypalmitoyl-[acyl-carrier protein] <=> trans-Hexadec-2-enoyl-[acp] + H2O (R04544, EC 4.2.1.59). Catalysed by 3-hydroxyacyl-[acyl-carrier-protein] dehydratase: TDE_0823.
Step 28: trans-Hexadec-2-enoyl-[acp] <=> Hexadecanoyl-[acp]. Hexadecanoyl-[acp] + NAD+ <=> trans-Hexadec-2-enoyl-[acp] + NADH + H+ (R04969, EC 1.3.1.9). Catalysed by enoyl-[acyl-carrier protein] reductase / trans-2-enoyl-CoA reductase (NAD+): TDE_0597.

[Glycolysis (Embden-Meyerhof pathway), glucose => pyruvate (module M00001, complete in this genome)]
Step 1: alpha-D-Glucose <=> alpha-D-Glucose 6-phosphate. ATP + alpha-D-Glucose <=> ADP + alpha-D-Glucose 6-phosphate (R01786, EC 2.7.1.1). Catalysed by hexokinase: TDE_2469.
Step 2: alpha-D-Glucose 6-phosphate <=> D-Fructose 6-phosphate (R13199, EC 5.3.1.9). Catalysed by glucose-6-phosphate isomerase: pgi (TDE_2573).
Step 3: D-Fructose 6-phosphate <=> D-Fructose 1,6-bisphosphate. ATP + D-Fructose 6-phosphate <=> ADP + D-Fructose 1,6-bisphosphate (R00756, EC 2.7.1.11). Catalysed by 6-phosphofructokinase 1: pfk (TDE_0064).
Step 4: D-Fructose 1,6-bisphosphate <=> Glycerone phosphate + D-Glyceraldehyde 3-phosphate (R01068, EC 4.1.2.13). Catalysed by fructose-bisphosphate aldolase, class I: TDE_0340.
Step 5: Glycerone phosphate <=> D-Glyceraldehyde 3-phosphate. D-Glyceraldehyde 3-phosphate <=> Glycerone phosphate (R01015, EC 5.3.1.1). Catalysed by triosephosphate isomerase (TIM): tpiA (TDE_1236).
Step 6: D-Glyceraldehyde 3-phosphate <=> 3-Phospho-D-glyceroyl phosphate. D-Glyceraldehyde 3-phosphate + Orthophosphate + NAD+ <=> 3-Phospho-D-glyceroyl phosphate + NADH + H+ (R01061, EC 1.2.1.12). Catalysed by glyceraldehyde 3-phosphate dehydrogenase (phosphorylating): gap (TDE_1488).
Step 7: 3-Phospho-D-glyceroyl phosphate <=> 3-Phospho-D-glycerate. ATP + 3-Phospho-D-glycerate <=> ADP + 3-Phospho-D-glyceroyl phosphate (R01512, EC 2.7.2.3). Catalysed by phosphoglycerate kinase: pgk (TDE_1715).
Step 8: 3-Phospho-D-glycerate <=> 2-Phospho-D-glycerate. 2-Phospho-D-glycerate <=> 3-Phospho-D-glycerate (R01518, EC 5.4.2.11). Catalysed by 2,3-bisphosphoglycerate-dependent phosphoglycerate mutase: gpm (TDE_1697).
Step 9: 2-Phospho-D-glycerate <=> Phosphoenolpyruvate. 2-Phospho-D-glycerate <=> Phosphoenolpyruvate + H2O (R00658, EC 4.2.1.11). Catalysed by enolase 1/2/3: eno (TDE_0949).
Step 10: Phosphoenolpyruvate <=> Pyruvate. ATP + Pyruvate <=> ADP + Phosphoenolpyruvate (R00200, EC 2.7.1.40). Catalysed by pyruvate kinase: pyk (TDE_2535).

[Cobalamin biosynthesis, cobyrinate a,c-diamide => cobalamin (module M00122, complete in this genome)]
Step 1: Cob(II)yrinate a,c diamide <=> Adenosyl cobyrinate a,c diamide. 2 ATP + 2 Cob(II)yrinate a,c diamide + [Reduced NADPH---hemoprotein reductase] <=> 2 Triphosphate + 2 Adenosyl cobyrinate a,c diamide + [Oxidized NADPH---hemoprotein reductase] (R12184, EC 2.5.1.17). Catalysed by cob(I)alamin adenosyltransferase: cobO (TDE_0210).
Step 2: Adenosyl cobyrinate a,c diamide <=> Adenosyl cobyrinate hexaamide. Adenosyl cobyrinate a,c diamide + 4 L-Glutamine + 4 ATP + 4 H2O <=> Adenosyl cobyrinate hexaamide + 4 L-Glutamate + 4 Orthophosphate + 4 ADP (R05225, EC 6.3.5.10). Catalysed by adenosylcobyric acid synthase: TDE_2326.
Step 3: Adenosyl cobyrinate hexaamide <=> Adenosyl cobinamide. ATP + Adenosyl cobyrinate hexaamide + (R)-1-Aminopropan-2-ol <=> ADP + Orthophosphate + Adenosyl cobinamide (R07302, EC 6.3.1.10). Catalysed by adenosylcobinamide-phosphate synthase: cobD (TDE_2389).
Step 4: Adenosyl cobinamide <=> Adenosyl cobinamide phosphate. Adenosyl cobinamide + ATP <=> Adenosyl cobinamide phosphate + ADP (R05221, EC 2.7.1.156). Catalysed by adenosylcobinamide kinase / adenosylcobinamide-phosphate guanylyltransferase: cobU (TDE_2382). Alternatively: Adenosyl cobinamide + GTP <=> Adenosyl cobinamide phosphate + GDP (R06558, EC 2.7.1.156). Catalysed by adenosylcobinamide kinase / adenosylcobinamide-phosphate guanylyltransferase: cobU.
  Alternative to steps 3-4: Adenosyl cobyrinate hexaamide <=> Adenosyl cobinamide phosphate. Adenosyl cobyrinate hexaamide + D-1-Aminopropan-2-ol O-phosphate + ATP <=> Adenosyl cobinamide phosphate + ADP + Orthophosphate (R06529, EC 6.3.1.10). Catalysed by adenosylcobinamide-phosphate synthase: cobD.
Step 5: Adenosyl cobinamide phosphate <=> Adenosine-GDP-cobinamide. Adenosyl cobinamide phosphate + GTP <=> Adenosine-GDP-cobinamide + Diphosphate (R05222, EC 2.7.7.62). Catalysed by adenosylcobinamide kinase / adenosylcobinamide-phosphate guanylyltransferase: cobU.
Step 6: New starting compound: Dimethylbenzimidazole <=> N1-(5-Phospho-alpha-D-ribosyl)-5,6-dimethylbenzimidazole. Nicotinate D-ribonucleotide + Dimethylbenzimidazole <=> Nicotinate + N1-(5-Phospho-alpha-D-ribosyl)-5,6-dimethylbenzimidazole + H+ (R04148, EC 2.4.2.21). Catalysed by nicotinate-nucleotide--dimethylbenzimidazole phosphoribosyltransferase: cobT (TDE_0880).
Step 7: N1-(5-Phospho-alpha-D-ribosyl)-5,6-dimethylbenzimidazole <=> alpha-Ribazole. N1-(5-Phospho-alpha-D-ribosyl)-5,6-dimethylbenzimidazole + H2O <=> alpha-Ribazole + Orthophosphate (R04594, EC 3.1.3.73). Catalysed by alpha-ribazole phosphatase: TDE_2384.
Step 8: Adenosine-GDP-cobinamide + alpha-Ribazole <=> Cobamide coenzyme. Cobamide coenzyme + GMP <=> Adenosine-GDP-cobinamide + alpha-Ribazole (R05223, EC 2.7.8.26). Catalysed by adenosylcobinamide-GDP ribazoletransferase: cobS (TDE_2383).

[Shikimate pathway, phosphoenolpyruvate + erythrose-4P => chorismate (module M00022, complete in this genome)]
Step 1: Phosphoenolpyruvate + D-Erythrose 4-phosphate <=> 2-Dehydro-3-deoxy-D-arabino-heptonate 7-phosphate. Phosphoenolpyruvate + D-Erythrose 4-phosphate + H2O <=> 2-Dehydro-3-deoxy-D-arabino-heptonate 7-phosphate + Orthophosphate (R01826, EC 2.5.1.54). Catalysed by 3-deoxy-7-phosphoheptulonate synthase: aroF (TDE_2569).
Step 2: 2-Dehydro-3-deoxy-D-arabino-heptonate 7-phosphate <=> 3-Dehydroquinate. 2-Dehydro-3-deoxy-D-arabino-heptonate 7-phosphate <=> 3-Dehydroquinate + Orthophosphate (R03083, EC 4.2.3.4). Catalysed by 3-dehydroquinate synthase: TDE_0104.
Step 3: 3-Dehydroquinate <=> 3-Dehydroshikimate. 3-Dehydroquinate <=> 3-Dehydroshikimate + H2O (R03084, EC 4.2.1.10). Catalysed by 3-dehydroquinate dehydratase / shikimate dehydrogenase: TDE_1640.
Step 4: 3-Dehydroshikimate <=> Shikimate. Shikimate + NADP+ <=> 3-Dehydroshikimate + NADPH + H+ (R02413, EC 1.1.1.25). Catalysed by 3-dehydroquinate dehydratase / shikimate dehydrogenase: TDE_1640.
Step 5: Shikimate <=> Shikimate 3-phosphate. ATP + Shikimate <=> ADP + Shikimate 3-phosphate (R02412, EC 2.7.1.71). Catalysed by shikimate kinase: aroK (TDE_2447).
Step 6: Shikimate 3-phosphate <=> 5-O-(1-Carboxyvinyl)-3-phosphoshikimate. Phosphoenolpyruvate + Shikimate 3-phosphate <=> Orthophosphate + 5-O-(1-Carboxyvinyl)-3-phosphoshikimate (R03460, EC 2.5.1.19). Catalysed by 3-phosphoshikimate 1-carboxyvinyltransferase: aroA (TDE_1686).
Step 7: 5-O-(1-Carboxyvinyl)-3-phosphoshikimate <=> Chorismate. 5-O-(1-Carboxyvinyl)-3-phosphoshikimate <=> Chorismate + Orthophosphate (R01714, EC 4.2.3.5). Catalysed by chorismate synthase: aroC (TDE_1132).

[C1-unit interconversion, prokaryotes (module M00140, complete in this genome)]
Step 1: Tetrahydrofolate <=> 5,10-Methylenetetrahydrofolate. 5,10-Methylenetetrahydrofolate + Glycine + H2O <=> Tetrahydrofolate + L-Serine (R00945, EC 2.1.2.1). Catalysed by glycine hydroxymethyltransferase: glyA (TDE_2668).
Step 2: 5,10-Methylenetetrahydrofolate <=> 5,10-Methenyltetrahydrofolate. 5,10-Methylenetetrahydrofolate + NADP+ <=> 5,10-Methenyltetrahydrofolate + NADPH (R01220, EC 1.5.1.5). Catalysed by methylenetetrahydrofolate dehydrogenase (NADP+) / methenyltetrahydrofolate cyclohydrolase: folD (TDE_0013).
Step 3: 5,10-Methenyltetrahydrofolate <=> 10-Formyltetrahydrofolate. 5,10-Methenyltetrahydrofolate + H2O <=> 10-Formyltetrahydrofolate + H+ (R01655, EC 3.5.4.9). Catalysed by methylenetetrahydrofolate dehydrogenase (NADP+) / methenyltetrahydrofolate cyclohydrolase: folD; methenyltetrahydrofolate cyclohydrolase: TDE_0046.
Step 4: 10-Formyltetrahydrofolate <=> Tetrahydrofolate. Tetrahydrofolate + Formate + ATP <=> ADP + Orthophosphate + 10-Formyltetrahydrofolate (R00943, EC 6.3.4.3). Catalysed by formate--tetrahydrofolate ligase: fhs (TDE_0019).

[Histidine degradation, histidine => N-formiminoglutamate => glutamate (module M00045, complete in this genome)]
Step 1: L-Histidine <=> Urocanate. L-Histidine <=> Urocanate + Ammonia (R01168, EC 4.3.1.3). Catalysed by histidine ammonia-lyase: hutH (TDE_0588).
Step 2: Urocanate <=> 4-Imidazolone-5-propanoate. 4-Imidazolone-5-propanoate <=> Urocanate + H2O (R02914, EC 4.2.1.49). Catalysed by urocanate hydratase: hutU (TDE_2606).
Step 3: 4-Imidazolone-5-propanoate <=> N-Formimino-L-glutamate. 4-Imidazolone-5-propanoate + H2O <=> N-Formimino-L-glutamate (R02288, EC 3.5.2.7). Catalysed by imidazolonepropionase: hutI (TDE_0047).
Step 4: N-Formimino-L-glutamate <=> N-Formyl-L-glutamate. Reaction R02286. No gene is listed for this step.
Step 5: N-Formyl-L-glutamate <=> L-Glutamate. Reaction R00525. No gene is listed for this step.
  Alternative to steps 4-5: N-Formimino-L-glutamate <=> L-Glutamate. 5-Formiminotetrahydrofolate + L-Glutamate <=> Tetrahydrofolate + N-Formimino-L-glutamate (R02287, EC 2.1.2.5). Catalysed by glutamate formiminotransferase / 5-formyltetrahydrofolate cyclo-ligase: TDE_0296.

[Glycine cleavage system (module M00621, complete in this genome)]
Step 1: Glycine + Lipoylprotein <=> [Protein]-S8-aminomethyldihydrolipoyllysine + CO2 (R03425, EC 1.4.4.2). Catalysed by glycine cleavage system P protein (glycine dehydrogenase) subunit 1: gcvP1 (TDE_1625); glycine cleavage system P protein (glycine dehydrogenase) subunit 2: gcvP2 (TDE_1624).
Step 2: [Protein]-S8-aminomethyldihydrolipoyllysine + Tetrahydrofolate <=> Dihydrolipoylprotein + 5,10-Methylenetetrahydrofolate + Ammonia (R04125, EC 2.1.2.10). Catalysed by glycine cleavage system T protein (aminomethyltransferase): gcvT (TDE_1627).
Step 3: Dihydrolipoylprotein <=> Lipoylprotein. Dihydrolipoylprotein + NAD+ <=> Lipoylprotein + NADH + H+ (R03815, EC 1.8.1.4). Catalysed by dihydrolipoyl dehydrogenase: lpdA (TDE_1629).
Step 4: From the substrate of step 2: Glycine + Tetrahydrofolate <=> Ammonia + 5,10-Methylenetetrahydrofolate. Glycine + Tetrahydrofolate + NAD+ <=> 5,10-Methylenetetrahydrofolate + Ammonia + CO2 + NADH + H+ (R01221, EC 1.4.1.27). Catalysed by glycine cleavage system P protein (glycine dehydrogenase) subunit 1: gcvP1; glycine cleavage system P protein (glycine dehydrogenase) subunit 2: gcvP2; dihydrolipoyl dehydrogenase: lpdA; glycine cleavage system T protein (aminomethyltransferase): gcvT; glycine cleavage system H protein: gcvH (TDE_1626).

[Fatty acid biosynthesis, initiation (module M00082, complete in this genome)]
Step 1: Acetyl-CoA <=> Malonyl-CoA. ATP + Acetyl-CoA + HCO3- <=> ADP + Orthophosphate + Malonyl-CoA (R00742, EC 6.4.1.2). Catalysed by acetyl-CoA carboxylase, biotin carboxylase subunit: accC (TDE_0591); acetyl-CoA carboxylase carboxyl transferase subunit alpha: accA (TDE_0589); acetyl-CoA carboxylase carboxyl transferase subunit beta: accD (TDE_0590); acetyl-CoA carboxylase biotin carboxyl carrier protein: accB (TDE_0592).
Step 2: Malonyl-CoA <=> Malonyl-[acyl-carrier protein]. Malonyl-CoA + Acyl-carrier protein <=> CoA + Malonyl-[acyl-carrier protein] (R01626, EC 2.3.1.39). Catalysed by [acyl-carrier-protein] S-malonyltransferase: TDE_0601.
Step 3: From the substrate of step 1: Acetyl-CoA <=> Acetyl-[acyl-carrier protein]. Reaction R01624. No gene is listed for this step.
Step 4: Acetyl-[acyl-carrier protein] + Malonyl-[acyl-carrier protein] <=> Acetoacetyl-[acp]. Reaction R04355 (fabF), as in step 1 of module M00083.
  Alternative to steps 3-4: Acetyl-CoA + Malonyl-[acyl-carrier protein] <=> Acetoacetyl-[acp]. Acetyl-CoA + Malonyl-[acyl-carrier protein] <=> Acetoacetyl-[acp] + CoA + CO2 (R10707, EC 2.3.1.180). Catalysed by 3-oxoacyl-[acyl-carrier-protein] synthase III: fabH (TDE_0602).

[Pyruvate oxidation, pyruvate => acetyl-CoA (module M00307, complete in this genome)]
Step 1: Pyruvate + Thiamin diphosphate => 2-(alpha-Hydroxyethyl)thiamine diphosphate. Reaction R00014. No gene is listed for this step.
Step 2: 2-(alpha-Hydroxyethyl)thiamine diphosphate + Enzyme N6-(lipoyl)lysine => [Dihydrolipoyllysine-residue acetyltransferase] S-acetyldihydrolipoyllysine + Thiamin diphosphate. Reaction R03270. No gene is listed for this step.
Step 3: [Dihydrolipoyllysine-residue acetyltransferase] S-acetyldihydrolipoyllysine => Acetyl-CoA + Enzyme N6-(dihydrolipoyl)lysine. Reaction R02569. No gene is listed for this step.
  Alternative to steps 1-3: Pyruvate <=> Acetyl-CoA. Pyruvate + CoA + NAD+ <=> Acetyl-CoA + CO2 + NADH + H+ (R00209, EC 1.2.1.104). Catalysed by dihydrolipoyl dehydrogenase: lpdA. Alternatively: 2 Reduced ferredoxin + Acetyl-CoA + CO2 + 2 H+ <=> 2 Oxidized ferredoxin + Pyruvate + CoA (R01196, EC 1.2.7.1). Catalysed by pyruvate-ferredoxin/flavodoxin oxidoreductase: TDE_0665, TDE_2198. Alternatively: Pyruvate + CoA + Oxidized flavodoxin <=> Acetyl-CoA + CO2 + Reduced flavodoxin (R10866, EC 1.2.8.1). Catalysed by pyruvate-ferredoxin/flavodoxin oxidoreductase: TDE_0665, TDE_2198.
Step 4: Enzyme N6-(dihydrolipoyl)lysine <=> Enzyme N6-(lipoyl)lysine. Enzyme N6-(dihydrolipoyl)lysine + NAD+ <=> Enzyme N6-(lipoyl)lysine + NADH + H+ (R07618, EC 1.8.1.4). Catalysed by dihydrolipoyl dehydrogenase: lpdA.

[Glycogen biosynthesis, glucose-1P => glycogen/starch (module M00854, complete in this genome)]
Step 1: D-Glucose 1-phosphate <=> UDP-glucose. Reaction R00289. No gene is listed for this step.
Step 2: UDP-glucose <=> Amylose. Reaction R00292. No gene is listed for this step.
Step 3: From the substrate of step 1: D-Glucose 1-phosphate <=> ADP-glucose. ATP + D-Glucose 1-phosphate <=> Diphosphate + ADP-glucose (R00948, EC 2.7.7.27). Catalysed by glucose-1-phosphate adenylyltransferase: glgC (TDE_2035).
Step 4: ADP-glucose <=> Amylose. ADP-glucose + Amylose <=> ADP + Amylose (R02421, EC 2.4.1.21). Catalysed by starch synthase: glgA (TDE_1582).
Step 5: Amylose <=> Starch (R02110, EC 2.4.1.18). Catalysed by 1,4-alpha-glucan branching enzyme: TDE_1094.

[Phosphate acetyltransferase-acetate kinase pathway, acetyl-CoA => acetate (module M00579, complete in this genome)]
Step 1: Acetyl-CoA <=> Acetyl phosphate. Acetyl-CoA + Orthophosphate <=> CoA + Acetyl phosphate (R00230, EC 2.3.1.8). Catalysed by phosphate acetyltransferase: pta (TDE_0042).
Step 2: Acetyl phosphate <=> Acetate. ATP + Acetate <=> ADP + Acetyl phosphate (R00315, EC 2.7.2.1). Catalysed by acetate kinase: ackA (TDE_0933).

[Cobalamin biosynthesis, anaerobic, uroporphyrinogen III => sirohydrochlorin => cobyrinate a,c-diamide (module M00924, partly present)]
Step 1: Uroporphyrinogen III <=> Precorrin 2. Reaction R03194. No gene is listed for this step.
Step 2: Precorrin 2 <=> Sirohydrochlorin. Reaction R03947. No gene is listed for this step.
Step 3: Sirohydrochlorin <=> Cobalt-sirohydrochlorin. Sirohydrochlorin + Cobalt ion <=> Cobalt-sirohydrochlorin + 2 H+ (R05807, EC 4.99.1.3). Catalysed by sirohydrochlorin cobaltochelatase: cbiK (TDE_2656).
Step 4: Cobalt-sirohydrochlorin <=> Cobalt-factor III. Cobalt-sirohydrochlorin + S-Adenosyl-L-methionine <=> Cobalt-factor III + S-Adenosyl-L-homocysteine (R05808, EC 2.1.1.151). Catalysed by precorrin-2/cobalt-factor-2 C20-methyltransferase: TDE_2657.
Step 5: Cobalt-factor III <=> Cobalt-precorrin 4. S-Adenosyl-L-methionine + Cobalt-factor III + Reduced acceptor <=> S-Adenosyl-L-homocysteine + Cobalt-precorrin 4 + Acceptor (R11580, EC 2.1.1.272). Catalysed by precorrin-3B C17-methyltransferase / cobalt-factor III methyltransferase: cobJ (TDE_0623).
Step 6: Cobalt-precorrin 4 <=> Cobalt-precorrin 5A. Cobalt-precorrin 4 + S-Adenosyl-L-methionine <=> Cobalt-precorrin 5A + S-Adenosyl-L-homocysteine (R05810, EC 2.1.1.271). Catalysed by precorrin-4/cobalt-precorrin-4 C11-methyltransferase: cobM (TDE_0614).
Step 7: Cobalt-precorrin 5A <=> Cobalt-precorrin 5B. Cobalt-precorrin 5A + H2O <=> Cobalt-precorrin 5B + Acetaldehyde (R07772, EC 3.7.1.12). Catalysed by cobalt-precorrin 5A hydrolase: cbiG (TDE_0615).
Step 8: Cobalt-precorrin 5B <=> Cobalt-precorrin 6. Cobalt-precorrin 5B + S-Adenosyl-L-methionine <=> Cobalt-precorrin 6 + S-Adenosyl-L-homocysteine (R07773, EC 2.1.1.195). Catalysed by cobalt-precorrin-5B (C1)-methyltransferase: cbiD (TDE_1595).
Step 9: Cobalt-precorrin 6 <=> Cobalt-dihydro-precorrin 6. Cobalt-precorrin 6 + NADH + H+ <=> Cobalt-dihydro-precorrin 6 + NAD+ (R05812, EC 1.3.1.106). Catalysed by precorrin-6A/cobalt-precorrin-6A reductase: TDE_0624.
Step 10: Cobalt-dihydro-precorrin 6 <=> Cobalt-precorrin 7. Cobalt-dihydro-precorrin 6 + S-Adenosyl-L-methionine <=> Cobalt-precorrin 7 + S-Adenosyl-L-homocysteine + CO2 (R07774, EC 2.1.1.196). Catalysed by cobalt-precorrin-6B (C15)-methyltransferase: TDE_2374.
Step 11: Cobalt-precorrin 7 <=> Cobalt-precorrin 8. Cobalt-precorrin 7 + S-Adenosyl-L-methionine <=> Cobalt-precorrin 8 + S-Adenosyl-L-homocysteine (R07775, EC 2.1.1.289). Catalysed by cobalt-precorrin-7 (C5)-methyltransferase: TDE_2373.
Step 12: Cobalt-precorrin 8 <=> Cobyrinate (R05814, EC 5.4.99.60). Catalysed by precorrin-8X/cobalt-precorrin-8 methylmutase: cobH (TDE_2555).
Step 13: Cobyrinate <=> Cob(II)yrinate a,c diamide. Cobyrinate + 2 L-Glutamine + 2 ATP + 2 H2O <=> Cob(II)yrinate a,c diamide + 2 L-Glutamate + 2 ADP + 2 Orthophosphate (R05815, EC 6.3.5.11). Catalysed by cobyrinic acid a,c-diamide synthase: TDE_2658.

[De novo purine biosynthesis, PRPP + glutamine => IMP (module M00048, partly present)]
Step 1: 5-Phospho-alpha-D-ribose 1-diphosphate + L-Glutamine <=> 5-Phosphoribosylamine. 5-Phosphoribosylamine + Diphosphate + L-Glutamate <=> L-Glutamine + 5-Phospho-alpha-D-ribose 1-diphosphate + H2O (R01072, EC 2.4.2.14). Catalysed by amidophosphoribosyltransferase: purF (TDE_2407).
Step 2: 5-Phosphoribosylamine <=> 5'-Phosphoribosylglycinamide. ATP + 5-Phosphoribosylamine + Glycine <=> ADP + Orthophosphate + 5'-Phosphoribosylglycinamide (R04144, EC 6.3.4.13). Catalysed by phosphoribosylamine---glycine ligase: purD (TDE_1267).
Step 3: 5'-Phosphoribosylglycinamide <=> 5'-Phosphoribosyl-N-formylglycinamide. 10-Formyltetrahydrofolate + 5'-Phosphoribosylglycinamide <=> Tetrahydrofolate + 5'-Phosphoribosyl-N-formylglycinamide (R04325, EC 2.1.2.2). Catalysed by phosphoribosylglycinamide formyltransferase 1: purN (TDE_1897).
Step 4: 5'-Phosphoribosyl-N-formylglycinamide <=> 2-(Formamido)-N1-(5'-phosphoribosyl)acetamidine. ATP + 5'-Phosphoribosyl-N-formylglycinamide + L-Glutamine + H2O <=> ADP + Orthophosphate + 2-(Formamido)-N1-(5'-phosphoribosyl)acetamidine + L-Glutamate (R04463, EC 6.3.5.3). Catalysed by phosphoribosylformylglycinamidine synthase subunit PurQ / glutaminase: purQ (TDE_1405); phosphoribosylformylglycinamidine synthase subunit PurL: purL (TDE_1279).
Step 5: 2-(Formamido)-N1-(5'-phosphoribosyl)acetamidine <=> Aminoimidazole ribotide. ATP + 2-(Formamido)-N1-(5'-phosphoribosyl)acetamidine <=> ADP + Orthophosphate + Aminoimidazole ribotide (R04208, EC 6.3.3.1). Catalysed by phosphoribosylformylglycinamidine cyclo-ligase: purM (TDE_1266).
Step 6: Aminoimidazole ribotide <=> 5-Carboxyamino-1-(5-phospho-D-ribosyl)imidazole. Reaction R07404. No gene is listed for this step.
Step 7: 5-Carboxyamino-1-(5-phospho-D-ribosyl)imidazole <=> 1-(5-Phospho-D-ribosyl)-5-amino-4-imidazolecarboxylate (R07405, EC 5.4.99.18). Catalysed by 5-(carboxyamino)imidazole ribonucleotide mutase: TDE_0687.
Step 8: 1-(5-Phospho-D-ribosyl)-5-amino-4-imidazolecarboxylate <=> 1-(5'-Phosphoribosyl)-5-amino-4-(N-succinocarboxamide)-imidazole. ATP + 1-(5-Phospho-D-ribosyl)-5-amino-4-imidazolecarboxylate + L-Aspartate <=> ADP + Orthophosphate + 1-(5'-Phosphoribosyl)-5-amino-4-(N-succinocarboxamide)-imidazole (R04591, EC 6.3.2.6). Catalysed by phosphoribosylaminoimidazole-succinocarboxamide synthase: purC (TDE_0686).
Step 9: 1-(5'-Phosphoribosyl)-5-amino-4-(N-succinocarboxamide)-imidazole <=> 1-(5'-Phosphoribosyl)-5-amino-4-imidazolecarboxamide. 1-(5'-Phosphoribosyl)-5-amino-4-(N-succinocarboxamide)-imidazole <=> Fumarate + 1-(5'-Phosphoribosyl)-5-amino-4-imidazolecarboxamide (R04559, EC 4.3.2.2). Catalysed by adenylosuccinate lyase: TDE_1499.
Step 10: 1-(5'-Phosphoribosyl)-5-amino-4-imidazolecarboxamide <=> 1-(5'-Phosphoribosyl)-5-formamido-4-imidazolecarboxamide. 10-Formyltetrahydrofolate + 1-(5'-Phosphoribosyl)-5-amino-4-imidazolecarboxamide <=> Tetrahydrofolate + 1-(5'-Phosphoribosyl)-5-formamido-4-imidazolecarboxamide (R04560, EC 2.1.2.3). Catalysed by phosphoribosylaminoimidazolecarboxamide formyltransferase / IMP cyclohydrolase: purH (TDE_1896).
Step 11: 1-(5'-Phosphoribosyl)-5-formamido-4-imidazolecarboxamide <=> IMP. IMP + H2O <=> 1-(5'-Phosphoribosyl)-5-formamido-4-imidazolecarboxamide (R01127, EC 3.5.4.10). Catalysed by phosphoribosylaminoimidazolecarboxamide formyltransferase / IMP cyclohydrolase: purH.

[Reductive pentose phosphate cycle (Calvin cycle) (module M00165, partly present)]
Step 1: CO2 + D-Ribulose 1,5-bisphosphate <=> 3-Phospho-D-glycerate. Reaction R00024. No gene is listed for this step.
Step 2: 3-Phospho-D-glycerate <=> 3-Phospho-D-glyceroyl phosphate. Reaction R01512 (pgk), as in step 7 of module M00001.
Step 3: 3-Phospho-D-glyceroyl phosphate <=> D-Glyceraldehyde 3-phosphate. Reaction R01061 (gap), as in step 6 of module M00001.
Step 4: D-Glyceraldehyde 3-phosphate <=> Glycerone phosphate. Reaction R01015 (tpiA), as in step 5 of module M00001.
Step 5: D-Glyceraldehyde 3-phosphate + Glycerone phosphate <=> D-Fructose 1,6-bisphosphate. Reaction R01068 (TDE_0340), as in step 4 of module M00001.
Step 6: D-Fructose 1,6-bisphosphate <=> D-Fructose 6-phosphate. Reaction R00762. No gene is listed for this step.
Step 7: D-Fructose 6-phosphate + D-Glyceraldehyde 3-phosphate <=> D-Erythrose 4-phosphate + D-Xylulose 5-phosphate (R01067, EC 2.2.1.1). Catalysed by transketolase: tkt (TDE_1308).
Step 8: D-Erythrose 4-phosphate + Glycerone phosphate <=> Sedoheptulose 1,7-bisphosphate. Sedoheptulose 1,7-bisphosphate <=> Glycerone phosphate + D-Erythrose 4-phosphate (R01829, EC 4.1.2.13). Catalysed by fructose-bisphosphate aldolase, class I: TDE_0340.
Step 9: From the product of step 7: D-Erythrose 4-phosphate + D-Fructose 6-phosphate <=> Sedoheptulose 7-phosphate + D-Glyceraldehyde 3-phosphate. Reaction R08575. No gene is listed for this step.
Step 10: From the product of step 8: Sedoheptulose 1,7-bisphosphate <=> Sedoheptulose 7-phosphate. Reaction R01845. No gene is listed for this step.
Step 11: Sedoheptulose 7-phosphate + D-Glyceraldehyde 3-phosphate <=> D-Ribose 5-phosphate + D-Xylulose 5-phosphate (R01641, EC 2.2.1.1). Catalysed by transketolase: tkt.
Step 12: D-Ribose 5-phosphate <=> D-Ribulose 5-phosphate (R01056, EC 5.3.1.6). Catalysed by ribose 5-phosphate isomerase A: rpiA (TDE_1641); ribose 5-phosphate isomerase B: rpiB (TDE_0352).
Step 13: From the product of step 11: D-Xylulose 5-phosphate <=> D-Ribulose 5-phosphate. D-Ribulose 5-phosphate <=> D-Xylulose 5-phosphate (R01529, EC 5.1.3.1). Catalysed by ribulose-phosphate 3-epimerase: rpe (TDE_2597).
Step 14: D-Ribulose 5-phosphate <=> D-Ribulose 1,5-bisphosphate. Reaction R01523. No gene is listed for this step.

[C5 isoprenoid biosynthesis, non-mevalonate pathway (module M00096, partly present)]
Step 1: D-Glyceraldehyde 3-phosphate + Pyruvate <=> 1-Deoxy-D-xylulose 5-phosphate. Pyruvate + D-Glyceraldehyde 3-phosphate <=> 1-Deoxy-D-xylulose 5-phosphate + CO2 (R05636, EC 2.2.1.7). Catalysed by 1-deoxy-D-xylulose-5-phosphate synthase: dxs (TDE_1910).
Step 2: 1-Deoxy-D-xylulose 5-phosphate <=> 2-C-Methyl-D-erythritol 4-phosphate. 2-C-Methyl-D-erythritol 4-phosphate + NADP+ <=> 1-Deoxy-D-xylulose 5-phosphate + NADPH + H+ (R05688, EC 1.1.1.267). Catalysed by 1-deoxy-D-xylulose-5-phosphate reductoisomerase: dxr (TDE_2342).
Step 3: 2-C-Methyl-D-erythritol 4-phosphate <=> 4-(Cytidine 5'-diphospho)-2-C-methyl-D-erythritol. 2-C-Methyl-D-erythritol 4-phosphate + CTP <=> 4-(Cytidine 5'-diphospho)-2-C-methyl-D-erythritol + Diphosphate (R05633, EC 2.7.7.60). Catalysed by 2-C-methyl-D-erythritol 4-phosphate cytidylyltransferase: ispD (TDE_2291).
Step 4: 4-(Cytidine 5'-diphospho)-2-C-methyl-D-erythritol <=> 2-Phospho-4-(cytidine 5'-diphospho)-2-C-methyl-D-erythritol. 4-(Cytidine 5'-diphospho)-2-C-methyl-D-erythritol + ATP <=> 2-Phospho-4-(cytidine 5'-diphospho)-2-C-methyl-D-erythritol + ADP (R05634, EC 2.7.1.148). Catalysed by 4-diphosphocytidyl-2-C-methyl-D-erythritol kinase: ispE (TDE_1338).
Step 5: 2-Phospho-4-(cytidine 5'-diphospho)-2-C-methyl-D-erythritol <=> 2-C-Methyl-D-erythritol 2,4-cyclodiphosphate. 2-Phospho-4-(cytidine 5'-diphospho)-2-C-methyl-D-erythritol <=> 2-C-Methyl-D-erythritol 2,4-cyclodiphosphate + CMP (R05637, EC 4.6.1.12). Catalysed by 2-C-methyl-D-erythritol 2,4-cyclodiphosphate synthase: ispF (TDE_2292).
Step 6: 2-C-Methyl-D-erythritol 2,4-cyclodiphosphate <=> 1-Hydroxy-2-methyl-2-butenyl 4-diphosphate. 2-C-Methyl-D-erythritol 2,4-cyclodiphosphate + 2 Reduced ferredoxin <=> 1-Hydroxy-2-methyl-2-butenyl 4-diphosphate + H2O + 2 Oxidized ferredoxin (R08689, EC 1.17.7.1). Catalysed by (E)-4-hydroxy-3-methylbut-2-enyl-diphosphate synthase: ispG (TDE_1265). Alternatively: 1-Hydroxy-2-methyl-2-butenyl 4-diphosphate + H2O + Oxidized flavodoxin <=> 2-C-Methyl-D-erythritol 2,4-cyclodiphosphate + Reduced flavodoxin (R10859, EC 1.17.7.3). Catalysed by (E)-4-hydroxy-3-methylbut-2-enyl-diphosphate synthase: ispG.
Step 7: 1-Hydroxy-2-methyl-2-butenyl 4-diphosphate <=> Isopentenyl diphosphate. 1-Hydroxy-2-methyl-2-butenyl 4-diphosphate + 2 Reduced ferredoxin + 2 H+ <=> Isopentenyl diphosphate + 2 Oxidized ferredoxin + H2O (R05884, EC 1.17.7.4). Catalysed by 4-hydroxy-3-methylbut-2-en-1-yl diphosphate reductase: ispH (TDE_1096).
Step 8: Isopentenyl diphosphate <=> Dimethylallyl diphosphate. Reaction R01123. No gene is listed for this step.

[Cobalamin biosynthesis, aerobic, uroporphyrinogen III => precorrin 2 => cobyrinate a,c-diamide (module M00925, partly present)]
Step 1: Uroporphyrinogen III <=> Precorrin 2. Reaction R03194. No gene is listed for this step.
Step 2: Precorrin 2 <=> Precorrin 3A. S-Adenosyl-L-methionine + Precorrin 2 <=> S-Adenosyl-L-homocysteine + Precorrin 3A + H+ (R03948, EC 2.1.1.130). Catalysed by precorrin-2/cobalt-factor-2 C20-methyltransferase: TDE_2657.
Step 3: Precorrin 3A <=> Precorrin 3B. Reaction R05217. No gene is listed for this step.
Step 4: Precorrin 3B <=> Precorrin 4. S-Adenosyl-L-methionine + Precorrin 3B <=> S-Adenosyl-L-homocysteine + Precorrin 4 (R05180, EC 2.1.1.131). Catalysed by precorrin-3B C17-methyltransferase / cobalt-factor III methyltransferase: cobJ.
Step 5: Precorrin 4 <=> Precorrin 5. S-Adenosyl-L-methionine + Precorrin 4 <=> S-Adenosyl-L-homocysteine + Precorrin 5 (R05181, EC 2.1.1.133). Catalysed by precorrin-4/cobalt-precorrin-4 C11-methyltransferase: cobM.
Step 6: Precorrin 5 <=> Precorrin 6X. Reaction R05219. No gene is listed for this step.
Step 7: Precorrin 6X <=> Precorrin 6Y. Precorrin 6Y + NADP+ <=> Precorrin 6X + NADPH + H+ (R05150, EC 1.3.1.54). Catalysed by precorrin-6A/cobalt-precorrin-6A reductase: TDE_0624.
Step 8: Precorrin 6Y <=> Precorrin 8X. Reaction R05149. No gene is listed for this step.
Step 9: Precorrin 8X <=> Hydrogenobyrinate (R05177, EC 5.4.99.61). Catalysed by precorrin-8X/cobalt-precorrin-8 methylmutase: cobH.
